Transport in an organism or community that the file does not name
Subsystem of SRR9206459.asm1 (Gibbons-Lab/2021_microbiome_course_data), a genome-scale metabolic model of an organism or community that the file does not name. It holds 107 reactions and 55 genes.
The model file names no subsystems; reactions are grouped by the subsystem or pathway that their identifiers have in BiGG, VMH, KEGG or MetaCyc, so a group may be only a fragment of its pathway.

1. 3 methylbutanoic acid transport H symport
   3 methylbutanoic acid [cytosol] + H+ [cytosol] <=> 3 methylbutanoic acid [extracellular space] + H+ [extracellular space]

2. Trans-4-Hydroxy-L-proline transport (transport mechanism unknown - evidence from biolog data)
   Trans 4 Hydroxy L proline [extracellular space] <=> Trans 4 Hydroxy L proline [cytosol]

3. N-Acetyl-D-glucosamine transport via PEP:Pyr PTS
   N-Acetyl-D-glucosamine [extracellular space] + Phosphoenolpyruvate [cytosol] => N-Acetyl-D-glucosamine 6-phosphate [cytosol] + Pyruvate [cytosol]
   Genes: k141_55_62

4. Galactose transport via PTS
   D-Galactose [extracellular space] + Phosphoenolpyruvate [cytosol] <=> D-Galactose 6-phosphate [cytosol] + Pyruvate [cytosol]
   Genes: k141_55_62

5. L-alanine transport via ABC system
   L-Alanine [extracellular space] + ATP [cytosol] + H2O [cytosol] => ADP [cytosol] + L-Alanine [cytosol] + H+ [cytosol] + Phosphate [cytosol]
   Genes: k141_14_19 or k141_48_121 or k141_50_9

6. ARBT6Pt
   Arbutin 6-phosphate [extracellular space] <=> Arbutin 6-phosphate [cytosol]

7. Arbutin transport via PEPPyr PTS
   Arbutin [extracellular space] + Phosphoenolpyruvate [cytosol] => Arbutin 6-phosphate [cytosol] + Pyruvate [cytosol]
   Genes: k141_55_62

8. L-arabinose transport via proton symport
   L-Arabinose [extracellular space] + H+ [extracellular space] => L-Arabinose [cytosol] + H+ [cytosol]
   Genes: k141_48_410

9. L-aspartate transport via ABC system, EC 3.6.3.21
   L-Aspartate [extracellular space] + ATP [cytosol] + H2O [cytosol] => ADP [cytosol] + L-Aspartate [cytosol] + H+ [cytosol] + Phosphate [cytosol]
   Genes: k141_48_121 or k141_48_68 or k141_50_9

10. Calcium efflux  via ABC system, EC 3.6.3.8
   ATP [cytosol] + Calcium [cytosol] + H2O [cytosol] => ADP [cytosol] + Calcium [extracellular space] + H+ [cytosol] + Phosphate [cytosol]
   Genes: k141_2_214

11. Cadmium transport out via ABC system, EC 3.6.3.3, 3.6.3.46
   ATP [cytosol] + Cadmium [cytosol] + H2O [cytosol] => ADP [cytosol] + Cadmium [extracellular space] + H+ [cytosol] + Phosphate [cytosol]
   Genes: k141_40_93 or k141_48_417

12. Cadminum transport out via antiport
   Cadmium [cytosol] + H+ [extracellular space] + Potassium [extracellular space] => Cadmium [extracellular space] + H+ [cytosol] + Potassium [cytosol]
   Genes: k141_40_34

13. Choline transport via ABC system
   ATP [cytosol] + Choline [extracellular space] + H2O [cytosol] => ADP [cytosol] + Choline [cytosol] + H+ [cytosol] + Phosphate [cytosol]
   Genes: k141_17_19 or k141_50_77

14. L-cysteine transport via ABC system, EC 3.6.3.21
   ATP [cytosol] + L-Cysteine [extracellular space] + H2O [cytosol] => ADP [cytosol] + L-Cysteine [cytosol] + H+ [cytosol] + Phosphate [cytosol]
   Genes: k141_29_202 or k141_48_121 or k141_50_9

15. Major Facilitator(MFS) TCDB:2.A.1.14.6
   Chloride [extracellular space] <=> Chloride [cytosol]
   Genes: k141_17_84

16. D-alanine transport via proton symport
   D-Alanine [extracellular space] + H+ [extracellular space] => D-Alanine [cytosol] + H+ [cytosol]
   Genes: k141_48_382

17. Dodecanoate transport via proton symport
   Dodecanoate (n-C12:0) [periplasm] + H+ [periplasm] => Dodecanoate (n-C12:0) [cytosol] + H+ [cytosol]

18. Dihydroxyacetone transport via facilitated diffusion
   Dihydroxyacetone [extracellular space] <=> Dihydroxyacetone [cytosol]
   Genes: k141_47_77

19. Diacetyl diffusion
   Diacetyl [cytosol] <=> Diacetyl [extracellular space]

20. D-serine transport via proton symport
   H+ [extracellular space] + D-Serine [extracellular space] => H+ [cytosol] + D-Serine [cytosol]
   Genes: k141_48_382

21. Ethanolamine transport inout via proton symport
   Ethanolamine [extracellular space] + H+ [extracellular space] => Ethanolamine [cytosol] + H+ [cytosol]

22. Iron (II) transport via ABC system
   ATP [cytosol] + Fe2+ [extracellular space] + H2O [cytosol] => ADP [cytosol] + Fe2+ [cytosol] + H+ [cytosol] + Phosphate [cytosol]
   Genes: k141_48_260 or k141_55_44

23. Iron (III) transport via ABC system, EC 3.6.3.30
   ATP [cytosol] + Iron (Fe3+) [extracellular space] + H2O [cytosol] => ADP [cytosol] + Iron (Fe3+) [cytosol] + H+ [cytosol] + Phosphate [cytosol]
   Genes: k141_40_88 or k141_47_203 or k141_48_259 or k141_48_260 or (k141_14_19 and k141_50_9) or (k141_47_203 and k141_48_259) or (k141_48_259 and k141_48_260)

24. Iron  III  dicitrate transport via ABC system
   ATP [cytosol] + 2 Citrate [extracellular space] + Iron (Fe3+) [extracellular space] + H2O [cytosol] => ADP [cytosol] + 2 Citrate [cytosol] + Iron (Fe3+) [cytosol] + H+ [cytosol] + Phosphate [cytosol]
   Genes: k141_48_215 or k141_48_259 or (k141_40_88 and k141_48_259)

25. Formate transport in via proton symport
   Formate [extracellular space] + H+ [extracellular space] => Formate [cytosol] + H+ [cytosol]
   Genes: k141_29_169

26. D-fructose transport via PEP:Pyr PTS
   D-Fructose [extracellular space] + Phosphoenolpyruvate [cytosol] => D-Fructose 1-phosphate [cytosol] + Pyruvate [cytosol]
   Genes: k141_55_62

27. D-fructose transport in via proton symport (periplasm)
   D-Fructose [periplasm] + H+ [periplasm] => D-Fructose [cytosol] + H+ [cytosol]
   Genes: k141_48_410

28. Galactitol transport via PEP:Pyr PTS
   Galactitol [extracellular space] + Phosphoenolpyruvate [cytosol] => Galactitol 1-phosphate [cytosol] + Pyruvate [cytosol]
   Genes: k141_55_62

29. D-Galacturonate transport (transport mechanism unknown - evidence from biolog data)
   D-Galacturonate [extracellular space] <=> D-Galacturonate [cytosol]

30. D-galacturonate transport via proton symport, reversible
   D-Galacturonate [extracellular space] + H+ [extracellular space] => D-Galacturonate [cytosol] + H+ [cytosol]
   Genes: k141_47_17

31. D galactose transport in via proton symport
   D-Galactose [extracellular space] + H+ [extracellular space] => D-Galactose [cytosol] + H+ [cytosol]
   Genes: k141_35_19 or k141_48_410

32. D-glucosamine transport via PEP:Pyr PTS
   D-Glucosamine [extracellular space] + Phosphoenolpyruvate [cytosol] => D-Glucosamine 6-phosphate [cytosol] + Pyruvate [cytosol]
   Genes: k141_55_62

33. D-glucuronate transport via proton symport, reversible
   D-Glucuronate [extracellular space] + H+ [extracellular space] => D-Glucuronate [cytosol] + H+ [cytosol]
   Genes: k141_47_149 or k141_47_17

34. D-glucose transport via PEP:Pyr PTS
   D-Glucose [extracellular space] + Phosphoenolpyruvate [cytosol] => D-Glucose 6-phosphate [cytosol] + Pyruvate [cytosol]
   Genes: k141_55_62

35. L-glutamine transport via ABC system, EC 3.6.3.21
   ATP [cytosol] + L-Glutamine [extracellular space] + H2O [cytosol] => ADP [cytosol] + L-Glutamine [cytosol] + H+ [cytosol] + Phosphate [cytosol]
   Genes: k141_29_202 or k141_48_121 or k141_48_68 or k141_50_194 or k141_50_9

36. Glucan transport via ATP transporter
   ATP [cytosol] + Beta-1,3/1,4-glucan (Barley, n=6, Glc beta1->3,4 Glc) [extracellular space] + H2O [cytosol] => ADP [cytosol] + Beta-1,3/1,4-glucan (Barley, n=6, Glc beta1->3,4 Glc) [cytosol] + H+ [cytosol] + Phosphate [cytosol]

37. Glucan transport via ATP transporter
   ATP [cytosol] + Beta-1,3/1,4-glucan (Barley, n=4, Glc beta1->3,4 Glc) [extracellular space] + H2O [cytosol] => ADP [cytosol] + Beta-1,3/1,4-glucan (Barley, n=4, Glc beta1->3,4 Glc) [cytosol] + H+ [cytosol] + Phosphate [cytosol]

38. L-glutamate transport via ABC system, EC 3.6.3.21
   ATP [cytosol] + L-Glutamate [extracellular space] + H2O [cytosol] => ADP [cytosol] + L-Glutamate [cytosol] + H+ [cytosol] + Phosphate [cytosol]
   Genes: k141_48_121 or k141_48_68 or k141_50_9

39. Glycerol 3 phosphate transport in via proton symport
   Glycerol 3-phosphate [extracellular space] + H+ [extracellular space] => Glycerol 3-phosphate [cytosol] + H+ [cytosol]
   Genes: k141_17_11

40. Glycine betaine transport via ABC system
   ATP [cytosol] + Glycine betaine [extracellular space] + H2O [cytosol] => ADP [cytosol] + Glycine betaine [cytosol] + H+ [cytosol] + Phosphate [cytosol]
   Genes: k141_14_19 or k141_17_19 or k141_40_88 or k141_50_77

41. Glycerol-3-phosphate : phosphate antiporter
   Glycerol 3-phosphate [extracellular space] + Phosphate [cytosol] => Glycerol 3-phosphate [cytosol] + Phosphate [extracellular space]
   Genes: k141_17_11

42. Glycine transport via ABC system
   ATP [cytosol] + Glycine [periplasm] + H2O [cytosol] => ADP [cytosol] + Glycine [cytosol] + H+ [cytosol] + Phosphate [cytosol]
   Genes: k141_14_19 or k141_48_68

43. Glutathione transport
   ATP [cytosol] + Reduced glutathione [extracellular space] + H2O [cytosol] => ADP [cytosol] + Reduced glutathione [cytosol] + H+ [cytosol] + Phosphate [cytosol]
   Genes: k141_29_202 or k141_48_68

44. H2s transport (diffusion)
   Hydrogen sulfide [cytosol] <=> Hydrogen sulfide [extracellular space]
   Genes: none (spontaneous)

45. Hexadecanoate transport via proton symport
   H+ [periplasm] + Hexadecanoate (n-C16:0) [periplasm] => H+ [cytosol] + Hexadecanoate (n-C16:0) [cytosol]

46. L-histidine transport via ABC system, EC 3.6.3.21
   ATP [cytosol] + H2O [cytosol] + L-Histidine [extracellular space] => ADP [cytosol] + H+ [cytosol] + L-Histidine [cytosol] + Phosphate [cytosol]
   Genes: k141_17_15 or k141_48_121 or k141_50_9

47. L-isoleucine transport via ABC system
   ATP [cytosol] + H2O [cytosol] + L-Isoleucine [extracellular space] => ADP [cytosol] + H+ [cytosol] + L-Isoleucine [cytosol] + Phosphate [cytosol]
   Genes: k141_14_19 or k141_48_121 or k141_50_9

48. Myo-Inositol transport (transport mechanism unknown - evidence from biolog data)
   Myo-Inositol [extracellular space] <=> Myo-Inositol [cytosol]

49. Inositol transport in via ABC transport
   ATP [cytosol] + H2O [cytosol] + Myo-Inositol [extracellular space] => ADP [cytosol] + H+ [cytosol] + Myo-Inositol [cytosol] + Phosphate [cytosol]
   Genes: k141_50_9

50. Inositol transport in via proton symport
   H+ [extracellular space] + Myo-Inositol [extracellular space] => H+ [cytosol] + Myo-Inositol [cytosol]
   Genes: k141_48_410

51. Potassium ABC transporter, EC 3.6.3.10, 3.6.3.12
   ATP [cytosol] + H2O [cytosol] + Potassium [extracellular space] => ADP [cytosol] + H+ [cytosol] + Potassium [cytosol] + Phosphate [cytosol]
   Genes: k141_48_417 or k141_48_418 or (k141_48_417 and k141_48_418) or (k141_48_416 and k141_48_417 and k141_48_418)

52. L-leucine transport via ABC system
   ATP [cytosol] + H2O [cytosol] + L-Leucine [extracellular space] => ADP [cytosol] + H+ [cytosol] + L-Leucine [cytosol] + Phosphate [cytosol]
   Genes: k141_14_19 or k141_48_121 or k141_50_9

53. L-leucine transport in via sodium symport
   L-Leucine [periplasm] + Sodium [periplasm] <=> L-Leucine [cytosol] + Sodium [cytosol]

54. Laminoribiose transport via ABC-transporter
   ATP [cytosol] + H2O [cytosol] + Laminaribiose [extracellular space] => ADP [cytosol] + H+ [cytosol] + Laminaribiose [cytosol] + Phosphate [cytosol]

55. Maltose transport via PEP:Pyr PTS
   Maltose [extracellular space] + Phosphoenolpyruvate [cytosol] => Maltose 6'-phosphate [cytosol] + Pyruvate [cytosol]
   Genes: k141_55_62

56. Malate HNa lactate antiporter
   2 H+ [extracellular space] + L-Lactate [cytosol] + L-Malate [extracellular space] + Sodium [cytosol] => 2 H+ [cytosol] + L-Lactate [extracellular space] + L-Malate [cytosol] + Sodium [extracellular space]
   Genes: k141_2_143

57. Mannotriose transport via ABC transporter
   ATP [cytosol] + H2O [cytosol] + Mannotriose (beta-1,4) [extracellular space] => ADP [cytosol] + H+ [cytosol] + Mannotriose (beta-1,4) [cytosol] + Phosphate [cytosol]

58. D-mannose transport via PEP:Pyr PTS
   D-Mannose [extracellular space] + Phosphoenolpyruvate [cytosol] => D-Mannose 6-phosphate [cytosol] + Pyruvate [cytosol]
   Genes: k141_55_62

59. D-methionine transport via ABC system
   ATP [cytosol] + H2O [cytosol] + D-Methionine [extracellular space] => ADP [cytosol] + H+ [cytosol] + D-Methionine [cytosol] + Phosphate [cytosol]
   Genes: k141_29_202 or k141_48_68 or k141_50_194

60. L methionine S oxide transport via ABC system
   ATP [cytosol] + H2O [cytosol] + L Methionine S oxide [extracellular space] => ADP [cytosol] + H+ [cytosol] + L Methionine S oxide [cytosol] + Phosphate [cytosol]
   Genes: k141_29_202 or k141_50_194

61. L-methionine transport via ABC system
   ATP [cytosol] + H2O [cytosol] + L-Methionine [extracellular space] => ADP [cytosol] + H+ [cytosol] + L-Methionine [cytosol] + Phosphate [cytosol]
   Genes: k141_29_202 or k141_48_121 or k141_48_68 or k141_50_194 or k141_50_9

62. Magnesium transport in/out via permease (no H+)
   Magnesium [cytosol] <=> Magnesium [extracellular space]
   Genes: k141_14_86 or k141_50_34 or k141_50_446

63. Mannitol transport via PEP:Pyr PTS
   D-Mannitol [extracellular space] + Phosphoenolpyruvate [cytosol] => D-Mannitol 1-phosphate [cytosol] + Pyruvate [cytosol]
   Genes: k141_55_60 or (k141_55_60 and k141_55_62)

64. Methanesulfonate transport via ABC system
   ATP [cytosol] + H2O [cytosol] + Methanesulfonate [extracellular space] => ADP [cytosol] + H+ [cytosol] + Methanesulfonate [cytosol] + Phosphate [cytosol]
   Genes: k141_47_46

65. NADH: quinone oxidoreductas, NQR-type
   4 H+ [cytosol] + Sodium [cytosol] + NADH [cytosol] + Ubiquinone-8 [cytosol] => 3 H+ [periplasm] + Sodium [periplasm] + NAD+ [cytosol] + Ubiquinol-8 [cytosol]
   Genes: k141_29_47 and k141_29_48 and k141_29_49 and k141_29_51

66. Sodium proton antiporter (H:NA is 2)
   2 H+ [extracellular space] + Sodium [cytosol] => 2 H+ [cytosol] + Sodium [extracellular space]
   Genes: k141_48_151 or k141_60_42 or (k141_2_143 and k141_60_42)

67. Octadecanoate transport via proton symport
   H+ [periplasm] + Octadecanoate (n-C18:0) [periplasm] => H+ [cytosol] + Octadecanoate (n-C18:0) [cytosol]

68. Octadecenoate transport via proton symport
   H+ [periplasm] + Octadecenoate (n-C18:1) [periplasm] => H+ [cytosol] + Octadecenoate (n-C18:1) [cytosol]

69. OXAt_1
   Oxalate [extracellular space] <=> Oxalate [cytosol]

70. Inorganic diphosphatase (sodium translocation)
   H2O [cytosol] + Sodium [cytosol] + Diphosphate [cytosol] => H+ [cytosol] + Sodium [extracellular space] + 2 Phosphate [cytosol]
   Genes: k141_29_46

71. Propanoyl phosphate transport (transport mechanism unknown - evidence from biolog data)
   Propanoyl phosphate [extracellular space] <=> Propanoyl phosphate [cytosol]

72. L-proline transport via ABC system
   ATP [cytosol] + H2O [cytosol] + L-Proline [extracellular space] => ADP [cytosol] + H+ [cytosol] + Phosphate [cytosol] + L-Proline [cytosol]
   Genes: k141_14_19 or k141_17_19 or k141_40_88 or k141_48_121 or k141_50_9

73. Putrescine transport via ABC system, EC 3.6.3.31
   ATP [cytosol] + H2O [cytosol] + Putrescine [extracellular space] => ADP [cytosol] + H+ [cytosol] + Phosphate [cytosol] + Putrescine [cytosol]
   Genes: k141_17_19 or k141_29_202 or k141_29_79 or k141_55_34

74. Raffinose transport in via proton symport
   H+ [extracellular space] + Raffinose [extracellular space] => H+ [cytosol] + Raffinose [cytosol]

75. L-serine transport via ABC system (periplasm)
   ATP [cytosol] + H2O [cytosol] + L-Serine [periplasm] => ADP [cytosol] + H+ [cytosol] + Phosphate [cytosol] + L-Serine [cytosol]
   Genes: k141_14_19

76. Siderophore Mediated Iron Acquisition: Staphyloferrin B transport via ABC
   ATP [cytosol] + H2O [cytosol] + Iron bound extracellular staphyloferrin A [extracellular space] => ADP [cytosol] + Fe2+ [cytosol] + H+ [cytosol] + Phosphate [cytosol] + Staphyloferrin A [cytosol]
   Genes: k141_48_260

77. Siderophore Mediated Iron Acquisition: Staphyloferrin A export
   ATP [cytosol] + H2O [cytosol] + Staphyloferrin A [cytosol] => ADP [cytosol] + H+ [cytosol] + Phosphate [cytosol] + Staphyloferrin A [extracellular space]
   Genes: k141_48_260

78. Sulfate transport in via proton symport
   H+ [extracellular space] + Sulfate [extracellular space] => H+ [cytosol] + Sulfate [cytosol]
   Genes: k141_60_55

79. Spermidine transport via ABC system, EC 3.6.3.31
   ATP [cytosol] + H2O [cytosol] + Spermidine [extracellular space] => ADP [cytosol] + H+ [cytosol] + Phosphate [cytosol] + Spermidine [cytosol]
   Genes: k141_29_202 or k141_29_79

80. Sucrose transport via PEP:Pyr PTS
   Phosphoenolpyruvate [cytosol] + Sucrose [extracellular space] => Pyruvate [cytosol] + Sucrose 6-phosphate [cytosol]
   Genes: k141_55_62

81. Sulfate transport via ABC system, EC 3.6.3.25
   ATP [cytosol] + H2O [cytosol] + Sulfate [extracellular space] => ADP [cytosol] + H+ [cytosol] + Phosphate [cytosol] + Sulfate [cytosol]
   Genes: k141_29_202 or k141_48_121 or k141_60_55 or (k141_48_121 and k141_60_55)

82. D-tartrate transport (transport mechanism unknown - evidence from biolog data)
   D-tartrate [extracellular space] <=> D-tartrate [cytosol]

83. Thiamine transport via ABC system
   ATP [cytosol] + H2O [cytosol] + Thiamin [extracellular space] => ADP [cytosol] + H+ [cytosol] + Phosphate [cytosol] + Thiamin [cytosol]
   Genes: k141_47_180

84. Trehalose transport via PEP:Pyr PTS, EC 2.7.1.69
   Phosphoenolpyruvate [cytosol] + Trehalose [extracellular space] => Pyruvate [cytosol] + Alpha,alpha'-Trehalose 6-phosphate [cytosol]
   Genes: k141_55_62

85. Thiosulfate transport via ABC system, EC 3.6.3.25
   ATP [cytosol] + H2O [cytosol] + Thiosulfate [extracellular space] => ADP [cytosol] + H+ [cytosol] + Phosphate [cytosol] + Thiosulfate [cytosol]
   Genes: k141_48_121 and k141_60_55

86. L-valine transport via ABC system
   ATP [cytosol] + H2O [cytosol] + L-Valine [extracellular space] => ADP [cytosol] + H+ [cytosol] + Phosphate [cytosol] + L-Valine [cytosol]
   Genes: k141_14_19 or k141_48_121 or k141_50_9

87. Xylotriose ABC transport
   ATP [cytosol] + H2O [cytosol] + Xylotriose [extracellular space] => ADP [cytosol] + H+ [cytosol] + Phosphate [cytosol] + Xylotriose [cytosol]

88. Oligo-xylan ABC transport
   ATP [cytosol] + H2O [cytosol] + Xylan (4 backbone units, 1 glcur side chain) [extracellular space] => ADP [cytosol] + H+ [cytosol] + Phosphate [cytosol] + Xylan (4 backbone units, 1 glcur side chain) [cytosol]

89. Xylobiose ABC transport
   ATP [cytosol] + H2O [cytosol] + Xylobiose [extracellular space] => ADP [cytosol] + H+ [cytosol] + Phosphate [cytosol] + Xylobiose [cytosol]

90. D-xylose transport via ABC system
   ATP [cytosol] + H2O [cytosol] + D-Xylose [extracellular space] => ADP [cytosol] + H+ [cytosol] + Phosphate [cytosol] + D-Xylose [cytosol]
   Genes: k141_50_194

91. D-xylose transport in via proton symport
   H+ [extracellular space] + D-Xylose [extracellular space] => H+ [cytosol] + D-Xylose [cytosol]
   Genes: k141_35_19 or k141_48_410

92. Facilitated diffusion
   Folate [extracellular space] => Folate [cytosol]

93. Acetoin transport via ABC system
   R Acetoin [extracellular space] + ATP [cytosol] + H2O [cytosol] => R Acetoin [cytosol] + ADP [cytosol] + H+ [cytosol] + Phosphate [cytosol]
   Genes: k141_50_9 or (k141_40_88 and k141_48_70 and k141_50_9)

94. Acetoin efflux  via ABC system
   R Acetoin [cytosol] + ATP [cytosol] + H2O [cytosol] => R Acetoin [extracellular space] + ADP [cytosol] + H+ [cytosol] + Phosphate [cytosol]
   Genes: k141_40_88 and k141_48_70 and k141_50_9

95. Cobalt (Co+2) transport via diffusion (extracellular to cytoplasm)
   Co2+ [cytosol] <=> Co2+ [extracellular space]
   Genes: k141_50_34 or k141_50_446

96. Cobalt transport via ABC system
   ATP [cytosol] + Co2+ [extracellular space] + H2O [cytosol] => ADP [cytosol] + Co2+ [cytosol] + H+ [cytosol] + Phosphate [cytosol]
   Genes: k141_47_46

97. Copper transport via ABC system, EC 3.6.3.4
   ATP [cytosol] + Copper [extracellular space] + H2O [cytosol] => ADP [cytosol] + Copper [cytosol] + H+ [cytosol] + Phosphate [cytosol]
   Genes: k141_48_417

98. Copper export via ATPase, EC 3.6.3.4
   ATP [cytosol] + Copper [cytosol] + H2O [cytosol] => ADP [cytosol] + Copper [extracellular space] + H+ [cytosol] + Phosphate [cytosol]
   Genes: k141_40_93 or k141_48_417 or (k141_40_93 and k141_48_417)

99. Manganese transport via ABC system, EC 3.6.3.35
   ATP [cytosol] + H2O [cytosol] + Manganese [extracellular space] => ADP [cytosol] + H+ [cytosol] + Manganese [cytosol] + Phosphate [cytosol]
   Genes: k141_47_203 or k141_59_52 or (k141_29_79 and k141_47_143) or (k141_29_79 and k141_47_143 and k141_47_202)

100. Mn2t
   2 H+ [extracellular space] + Manganese [cytosol] => 2 H+ [cytosol] + Manganese [extracellular space]
   Genes: k141_16_2

101. Manganese transport in via proton symport
   H+ [extracellular space] + Manganese [extracellular space] => H+ [cytosol] + Manganese [cytosol]
   Genes: k141_16_2

102. Molybdate transport via ABC system, EC 3.6.3.29
   ATP [cytosol] + H2O [cytosol] + Molybdate [extracellular space] => ADP [cytosol] + H+ [cytosol] + Molybdate [cytosol] + Phosphate [cytosol]
   Genes: k141_48_121 or k141_48_343 or k141_4_6

103. T06232b, EC 3.6.3.29
   ATP [cytosol] + H2O [cytosol] + Molybdate [cytosol] => ADP [cytosol] + H+ [cytosol] + Molybdate [extracellular space] + Phosphate [cytosol]
   Genes: k141_4_6

104. Nickel transport via ABC system, EC 3.6.3.24
   ATP [cytosol] + H2O [cytosol] + Nickel [extracellular space] => ADP [cytosol] + H+ [cytosol] + Nickel [cytosol] + Phosphate [cytosol]
   Genes: k141_48_68

105. Nickel transport in/out via permease(noH+)
   Nickel [cytosol] <=> Nickel [extracellular space]
   Genes: k141_50_34

106. Zinc transport out via antiport
   H+ [extracellular space] + Potassium [extracellular space] + Zinc [cytosol] => H+ [cytosol] + Potassium [cytosol] + Zinc [extracellular space]
   Genes: k141_40_34

107. Zinc transport via ABC system, EC 3.6.3.5
   ATP [cytosol] + H2O [cytosol] + Zinc [extracellular space] => ADP [cytosol] + H+ [cytosol] + Phosphate [cytosol] + Zinc [cytosol]
   Genes: k141_47_143 or k141_47_203 or (k141_47_143 and k141_47_203) or (k141_29_79 and k141_47_143 and k141_47_202)

Genes: k141_55_62, k141_50_9, k141_40_88, k141_48_70, k141_14_19, k141_48_121, k141_48_410, k141_48_68, k141_2_214, k141_40_93, k141_48_417, k141_40_34, k141_17_19, k141_50_77, k141_50_34, k141_50_446, k141_47_46, k141_29_202, k141_17_84, k141_48_382, k141_47_77, k141_48_260, k141_55_44, k141_47_203, k141_48_259, k141_48_215, k141_29_169, k141_47_17, k141_35_19, k141_47_149, k141_50_194, k141_17_11, k141_17_15, k141_48_418, k141_48_416, k141_2_143, k141_14_86, k141_55_60, k141_59_52, k141_29_79, k141_47_143, k141_47_202, k141_16_2, k141_48_343, k141_4_6, k141_29_47, k141_29_48, k141_29_49, k141_29_51, k141_48_151, k141_60_42, k141_29_46, k141_55_34, k141_60_55, k141_47_180